Nitrogen metabolism in Gardnerella vaginalis
Subsystem of 2702.93 (emmamglass/Gardnerella_Pangenome), a genome-scale metabolic model of Gardnerella vaginalis. It holds 3 reactions and 6 genes.
The model file names no subsystems; reactions are grouped by the subsystem or pathway that their identifiers have in BiGG, VMH, KEGG or MetaCyc, so a group may be only a fragment of its pathway.
Gene identifiers with a prefix, such as bbi:BBIF_1245, appear to be sequence matches in KEGG and can belong to other species.

1. ATP:carbamate phosphotransferase, EC 2.7.2.2
   Carbamate + ATP ⇌ ADP + Carbamoylphosphate  (cytosol)
   Genes: haxi:HAALTHF_04080n or bbi:BBIF_1245 or blm:BLLJ_1378 or nis:NIS_0499

2. Nitrous-Oxide:Ferricytochrome-C Oxidoreductase, EC 1.7.2.5
   2 NO + AH2 ⇌ Nitrous oxide + H2O + A  (cytosol)
   Genes: sscu:CEP64_06260

3. reduced ferredoxin:dinitrogen oxidoreductase (ATP-hydrolysing), EC 1.18.6.1
   N2 + 16 H2O + 16 ATP + 8 Reducedferredoxin ⇌ 16 ADP + 16 Phosphate + 2 NH3 + 6 H+ + 8 Oxidizedferredoxin + H2  (cytosol)
   Genes: cbe:Cbei_1999